Path2Models BMID000000142308: Folate biosynthesis
Organism: Streptococcus pneumoniae serotype 14 (strain INV200)
20 reactions and 8 genes.
The model assigns no subsystems; reactions are grouped by the KEGG pathway of their KEGG reaction, so a group may be only a fragment of its pathway. Arrows are two-way because the pipeline did not curate directions.

1. dihydrofolate:NAD+ oxidoreductase, EC 1.5.1.3
   H(+) + NADH(2-) + folate <-> dihydrofolate(2-) + NAD(+)  (intracellular)
   Genes: SPNINV200_14080
   KEGG R02235

2. 5,6,7,8-tetrahydrofolate:NAD+ oxidoreductase, EC 1.5.1.3
   H(+) + NADH(2-) + dihydrofolate(2-) <-> (6S)-5,6,7,8-tetrahydrofolate + NAD(+)  (intracellular)
   Genes: SPNINV200_14080
   KEGG R00936

3. 5,6,7,8-tetrahydrofolate:NAD+ oxidoreductase, EC 1.5.1.3
   2 H(+) + 2 NADH(2-) + folate <-> (6S)-5,6,7,8-tetrahydrofolate + 2 NAD(+)  (intracellular)
   Genes: SPNINV200_14080
   KEGG R00937

4. 5,6,7,8-tetrahydrofolate:NADP+ oxidoreductase, EC 1.5.1.3
   H(+) + dihydrofolate(2-) + NADPH <-> NADP(+) + (6S)-5,6,7,8-tetrahydrofolate  (intracellular)
   Genes: SPNINV200_14080
   KEGG R00939

5. dihydrofolate:NADP+ oxidoreductase, EC 1.5.1.3
   H(+) + NADPH + folate <-> dihydrofolate(2-) + NADP(+)  (intracellular)
   Genes: SPNINV200_14080
   KEGG R02236

6. 7,8-dihydropteroate:L-glutamate ligase (ADP-forming), EC 6.3.2.12, 6.3.2.17
   H(+) + dihydrofolate(2-) + ADP + phosphate <-> ATP + L-glutamate + 7,8-dihydropteroate  (intracellular)
   Genes: SPNINV200_01820 or SPNINV200_02720
   KEGG R02237

7. 2-amino-4-hydroxy-6-hydroxymethyl-7,8-dihydropteridine-diphosphate:4-aminobenzoate 2-amino-4-hydroxydihydropteridine-6-methenyltransferase, EC 2.5.1.15
   2-Amino-4-hydroxy-6-hydroxymethyl-7,8-dihydropteridine diphosphate + 4-aminobenzoate <-> diphosphate(3-) + 7,8-dihydropteroate  (intracellular)
   Genes: SPNINV200_02710
   KEGG R03067

8. 2-amino-4-hydroxy-6-hydroxymethyl-7,8-dihydropteridine:4-aminobenzoate 2-amino-4-hydroxydihydropteridine-6-methenyltransferase, EC 2.5.1.15
   H2O + 7,8-dihydropteroate <-> 4-aminobenzoate + 2-amino-6-(hydroxymethyl)-7,8-dihydropteridin-4-ol  (intracellular)
   Genes: SPNINV200_02710
   KEGG R03066

9. ATP:2-amino-4-hydroxy-6-hydroxymethyl-7,8-dihydropteridine 6'-pyrophosphotransferase, EC 2.7.6.3
   H(+) + 2-Amino-4-hydroxy-6-hydroxymethyl-7,8-dihydropteridine diphosphate + AMP <-> ATP + 2-amino-6-(hydroxymethyl)-7,8-dihydropteridin-4-ol  (intracellular)
   Genes: SPNINV200_02740
   KEGG R03503

10. 2-amino-4-hydroxy-6-(D-erythro-1,2,3-trihydroxypropyl)-7,8-dihydropteridine glycolaldehyde-lyase, EC 4.1.2.25
   7,8-dihydroneopterin <-> glycolaldehyde + 2-amino-6-(hydroxymethyl)-7,8-dihydropteridin-4-ol  (intracellular)
   Genes: SPNINV200_02740
   KEGG R03504

11. 4-amino-4-deoxychorismate pyruvate-lyase, EC 4.1.3.38
   H(+) + pyruvate + 4-aminobenzoate <-> 4-amino-4-deoxychorismate(1-)  (intracellular)
   Genes: SPNINV200_05870
   KEGG R05553

12. chorismate:L-glutamine aminotransferase, EC 2.6.1.85
   chorismate(2-) + L-glutamine zwitterion <-> 4-amino-4-deoxychorismate(1-) + L-glutamate  (intracellular)
   Genes: SPNINV200_05870
   KEGG R01716

13. Tetrahydrofolyl-[Glu](n):L-glutamate gamma-ligase (ADP-forming), EC 6.3.2.17
   Tetrahydrofolyl-[Glu](n) + ATP + L-glutamate <-> Tetrahydrofolyl-[Glu](n) + ADP + phosphate  (intracellular)
   Genes: SPNINV200_01820 or SPNINV200_02720
   KEGG R04241

14. Tetrahydrofolate:L-glutamate gamma-ligase (ADP-forming), EC 6.3.2.17
   ATP + (6S)-5,6,7,8-tetrahydrofolate + L-glutamate <-> a tetrahydrofolate-glutamate + ADP + phosphate  (intracellular)
   Genes: SPNINV200_01820 or SPNINV200_02720
   KEGG R00942

15. 5,6,7,8-tetrahydrofolate:NADP+ oxidoreductase, EC 1.5.1.3
   2 H(+) + 2 NADPH + folate <-> 2 NADP(+) + (6S)-5,6,7,8-tetrahydrofolate  (intracellular)
   Genes: SPNINV200_14080
   KEGG R00940

16. 7-aminomethyl-7-carbaguanine:NADP+ oxidoreductase, EC 1.7.1.13
   3 H(+) + 7-cyano-7-deazaguanine + 2 NADPH <-> 7-ammoniomethyl-7-deazaguanine + 2 NADP(+)  (intracellular)
   Genes: SPNINV200_15960
   KEGG R07605

17. 2-Amino-4-hydroxy-6-(erythro-1,2,3-trihydroxypropyl) dihydropteridine triphosphate hydrolase, EC 3.5.4.16
   H(+) + H2O + 7,8-dihydroneopterin 3'-triphosphate(4-) <-> 2,5-Diamino-6-(5'-triphosphoryl-3',4'-trihydroxy-2'-oxopentyl)- amino-4-oxopyrimidine  (intracellular)
   Genes: SPNINV200_02730
   KEGG R04639

18. 2,5-Diaminopyrimidine nucleoside triphosphate mutase, EC 3.5.4.16
   H(+) + triaminopyrimidine triphosphate <-> 2,5-Diamino-6-(5'-triphosphoryl-3',4'-trihydroxy-2'-oxopentyl)- amino-4-oxopyrimidine  (intracellular)
   Genes: SPNINV200_02730
   KEGG R05048

19. GTP 8,9-hydrolase, EC 3.5.4.16
   H(+) + H2O + GTP <-> Formamidopyrimidine nucleoside triphosphate  (intracellular)
   Genes: SPNINV200_02730
   KEGG R00428

20. formamidopyrimidine nucleoside triphosphate amidohydrolase, EC 3.5.4.16
   H2O + Formamidopyrimidine nucleoside triphosphate <-> 2 H(+) + formate + triaminopyrimidine triphosphate  (intracellular)
   Genes: SPNINV200_02730
   KEGG R05046